Glycine, serine, alanine and threonine metabolism in Listeria monocytogenes ATCC 19115
Subsystem of Listeria_monocytogenes_4b_F2365 (opencobra/cobratoolbox), a genome-scale metabolic model of Listeria monocytogenes ATCC 19115. It holds 19 reactions and 20 genes.

1. L-2-amino-3-oxobutanoate decarboxylation (spontaneous) (AOBUTDs), EC 1.1.1.381
   H+ + L-2-amino-3-oxobutanoic acid -> CO2 + ammonioacetone  (cytosol)

2. aspartate kinase, irreversible (ASPKi)
   ATP + L-aspartate(1-) -> ADP + 4-Phospho-L-aspartate  (cytosol)
   Genes: 265669.14.peg.1238 or 265669.14.peg.1446 or 265669.14.peg.2335

3. aspartate-semialdehyde dehydrogenase (ASAD), EC 1.2.1.11
   NADP+ + phosphate + L-Aspartate 4-semialdehyde <-> H+ + NADPH + 4-Phospho-L-aspartate  (cytosol)
   Genes: 265669.14.peg.1447

4. glycerate dehydrogenase (GLYD)
   H+ + NADH + 3-hydroxypyruvate <-> NAD+ + D-glycerate  (cytosol)
   Genes: 265669.14.peg.95

5. Glycerate dehydrogenase (NADP) (GLYDy)
   H+ + NADPH + 3-hydroxypyruvate <-> NADP+ + D-glycerate  (cytosol)
   Genes: 265669.14.peg.95

6. homoserine dehydrogenase (NADH) (HSDx)
   NAD+ + L-homoserine <-> H+ + NADH + L-Aspartate 4-semialdehyde  (cytosol)
   Genes: 265669.14.peg.2510

7. homoserine dehydrogenase (NADPH) (HSDy), EC 1.1.1.3
   NADP+ + L-homoserine <-> H+ + NADPH + L-Aspartate 4-semialdehyde  (cytosol)
   Genes: 265669.14.peg.2510

8. homoserine kinase (HSK), EC 2.7.1.39
   ATP + L-homoserine -> H+ + ADP + O-phosphonato-L-homoserine(2-)  (cytosol)
   Genes: 265669.14.peg.202 or 265669.14.peg.2508

9. threonine synthase (THRS), EC 4.2.3.1
   H2O + O-phosphonato-L-homoserine(2-) -> phosphate + L-threonine  (cytosol)
   Genes: 265669.14.peg.2509

10. Threonine Aldolase (THRAr)
   L-threonine <-> acetaldehyde + Glycine  (cytosol)
   Genes: 265669.14.peg.329

11. glycine-cleavage complex (GCCa), EC 1.4.4.2
   H+ + Glycine + Lipoylprotein -> CO2 + S-Aminomethyldihydrolipoylprotein  (cytosol)
   Genes: 265669.14.peg.1359 or 265669.14.peg.1360

12. glycine cleavage complex (GCCb), EC 2.1.2.10
   5,6,7,8-Tetrahydrofolate + S-Aminomethyldihydrolipoylprotein -> Ammonium + Dihydrolipolprotein + 5,10-Methylenetetrahydrofolate  (cytosol)
   Genes: 265669.14.peg.2386 and 265669.14.peg.1358

13. glycine-cleavage complex (GCCc), EC 1.8.1.4
   NAD+ + Dihydrolipolprotein -> H+ + NADH + Lipoylprotein  (cytosol)
   Genes: (265669.14.peg.2386 and 265669.14.peg.1359 and 265669.14.peg.1360) or (265669.14.peg.2386)

14. glycine hydroxymethyltransferase, reversible (GHMT2r), EC 2.1.2.1
   5,6,7,8-Tetrahydrofolate + L-serine <-> H2O + Glycine + 5,10-Methylenetetrahydrofolate  (cytosol)
   Genes: 265669.14.peg.2502

15. L-threonine deaminase (THRD_L), EC 4.3.1.19
   L-threonine -> 2-Oxobutanoate + Ammonium  (cytosol)
   Genes: 265669.14.peg.1999

16. 3-Phospho-D-glycerateNAD+ 2-oxidoreductase (PGCDr)
   NAD+ + 3-Phospho-D-glycerate <-> H+ + NADH + 3-phosphonatooxypyruvate(3-)  (cytosol)
   Genes: 265669.14.peg.1695 or 265669.14.peg.2804

17. phosphoserine transaminase (PSERT), EC 2.6.1.52
   L-glutamate(1-) + 3-phosphonatooxypyruvate(3-) -> 2-Oxoglutarate + O-Phospho-L-serine  (cytosol)
   Genes: 265669.14.peg.2805

18. phosphoserine phosphatase (L-serine) (PSP_L), EC 3.1.3.3
   H2O + O-Phospho-L-serine -> phosphate + L-serine  (cytosol)
   Genes: 265669.14.peg.910

19. phosphoserine phosphatase (d_Serine) (PSP_D), EC 3.1.3.3
   H2O + D-O-Phosphoserine -> phosphate + D-serine  (cytosol)
   Genes: 265669.14.peg.910

Genes: 265669.14.peg.1447, 265669.14.peg.1238, 265669.14.peg.1446, 265669.14.peg.2335, 265669.14.peg.1359, 265669.14.peg.1360, 265669.14.peg.2386, 265669.14.peg.1358, 265669.14.peg.2502, 265669.14.peg.95, 265669.14.peg.2510, 265669.14.peg.202, 265669.14.peg.2508, 265669.14.peg.1695, 265669.14.peg.2804, 265669.14.peg.2805, 265669.14.peg.910, 265669.14.peg.329, 265669.14.peg.1999, 265669.14.peg.2509